1244529.3 (emmamglass/PATHGENN): Porphyrin and chlorophyll metabolism
Organism: Campylobacter fetus subsp. testudinum Sp3
15 reactions and 20 genes.
The model file names no subsystems; reactions are grouped by the subsystem or pathway that their identifiers have in BiGG, VMH, KEGG or MetaCyc, so a group may be only a fragment of its pathway.
The model names genes by KEGG entries, such as hbv:ABIV_1428. These are probably homologs, not this organism's own genes.

1. S-adenosyl-L-methionine:precorrin-4 C11 methyltransferase, EC 2.1.1.133
   Precorrin 4 + S-Adenosyl-L-methionine <-> Precorrin 5 + S-Adenosyl-homocysteine + H+  (cytosol)
   Genes: hbv:ABIV_1428

2. Precorrin-4 C11-Methyltransferase, EC 2.1.1.133
   Cobalt-precorrin 4 + S-Adenosyl-L-methionine <-> Cobalt-precorrin 5 + S-Adenosyl-homocysteine  (cytosol)
   Genes: hbv:ABIV_1428

3. S-Adenosyl-L-Methionine:Cobalt-Precorrin-5B (C1)-Methyltransferase, EC 2.1.1.195
   Cobalt-precorrin 5B + S-Adenosyl-L-methionine <-> Cobalt-precorrin 6 + S-Adenosyl-homocysteine + H+  (cytosol)
   Genes: fpa:FPR_29210 or fpr:FP2_02770 or pth:PTH_0951 or fpra:CG447_11805

4. adenosylcobyric acid synthase (glutamine-hydrolysing), EC 6.3.5.10
   4 L-Glutamine + Adenosyl cobyrinate diamide + 4 H2O + 4 ATP <-> Adenosylcobyric acid + 4 ADP + 4 Phosphate + 4 L-Glutamate + 4 H+  (cytosol)
   Genes: dvn:HQ394_03735

5. (S)-4-Amino-5-oxopentanoate 4,5-aminomutase, EC 5.4.3.8
   L-Glutamate1-semialdehyde <-> 5-Aminolevulinate  (cytosol)
   Genes: camp:CFT03427_1154

6. 5-Aminolevulinate hydro-lyase(adding 5-aminolevulinate and, EC 4.2.1.24
   2 5-Aminolevulinate -> 2 H2O + H+ + Porphobilinogen  (cytosol)
   Genes: camp:CFT03427_1533

7. (4-[2-carboxyethyl]-3-[carboxymethyl]pyrrol-2-yl)methyltransferase (hydrolysing), EC 2.5.1.61, 4.3.1.8
   4 Porphobilinogen + H2O -> 4 NH3 + Hydroxymethylbilane  (cytosol)
   Genes: camp:CFT03427_0682

8. Hydroxymethylbilane hydro-lyase(cyclizing), EC 4.2.1.75
   Hydroxymethylbilane <-> UroporphyrinogenIII + H2O  (cytosol)
   Genes: ial:IALB_0540 or cfp:CR44_06255

9. Uroporphyrinogen Iii Decarboxylase, EC 4.1.1.37
   4 H+ + UroporphyrinogenIII -> 4 CO2 + CoproporphyrinogenIII  (cytosol)
   Genes: camp:CFT03427_1420

10. Coproporphyrinogen-Iii:S-Adenosyl-L-Methionine Oxidoreductase(Decarboxylating), EC 1.3.98.3, 1.3.99.22
   CoproporphyrinogenIII + 2 S-Adenosyl-L-methionine <-> 2 L-Methionine + ProtoporphyrinogenIX + 2 5'-Deoxyadenosine + 2 CO2  (cytosol)
   Genes: camp:CFT03427_1530 or camp:CFT03427_1095 or ccoh:SAMEA4530647_0698

11. Ferroxidase, Iron Ii:Oxygen Oxidoreductase, EC 1.16.3.1
   4 Fe2+ + O2 + 4 H+ <-> 4 fe3 + 2 H2O  (cytosol)
   Genes: msd:MYSTI_00116

12. Anaerobic Cobalt Chelatase, EC 4.99.1.3
   Co2+ + Sirohydrochlorin <-> Cobalt-precorrin 2 + 2 H+  (cytosol)
   Genes: vbc:C5Q97_14600 or kal:KALB_1452

13. FCLT, EC 4.99.1.1
   Protoporphyrin + Fe2+ <-> Heme + 2 H+  (cytosol)
   Genes: camp:CFT03427_0692

14. RXN-10642, EC 4.1.1.37
   UroporphyrinogenI + 4 H+ -> CoproporphyrinogenI + 4 CO2  (cytosol)
   Genes: camp:CFT03427_1420

15. Magnesium-protoporphyrin IX chelatase, EC 6.6.1.1
   Mg + H2O + ATP + Protoporphyrin <-> Mg-protoporphyrin IX + ADP + Phosphate + 3 H+  (cytosol)
   Genes: abri:DFR85_08545

Genes: hbv:ABIV_1428, dvn:HQ394_03735, ial:IALB_0540, cfp:CR44_06255, camp:CFT03427_1530, camp:CFT03427_1095, ccoh:SAMEA4530647_0698, fpa:FPR_29210, fpr:FP2_02770, pth:PTH_0951, fpra:CG447_11805, camp:CFT03427_1154, camp:CFT03427_0682, msd:MYSTI_00116, camp:CFT03427_1533, vbc:C5Q97_14600, kal:KALB_1452, camp:CFT03427_0692, camp:CFT03427_1420, abri:DFR85_08545